One subsystem of Path2Models BMID000000140490, a genome-scale metabolic model of Rhodospirillum photometricum DSM 122: 23 reactions and 25 genes.
The model assigns no subsystems; reactions are grouped by the KEGG pathway of their KEGG reaction, so a group may be only a fragment of its pathway. Arrows are two-way because the pipeline did not curate directions.

- CoA + acetoacetyl-CoA(4-) <-> 2 acetyl-CoA(4-) in the intracellular. Acetyl-CoA:acetyl-CoA C-acetyltransferase (EC 2.3.1.16, 2.3.1.9), encoded by RSPPHO_00160 or RSPPHO_00502 or RSPPHO_02420.
- acetoacetate + acetyl-CoA(4-) <-> (3S)-3-hydroxy-3-methylglutaryl-CoA(5-) in the intracellular. (S)-3-hydroxy-3-methylglutaryl-CoA acetoacetate-lyase (acetyl-CoA-forming) (EC 4.1.3.4), encoded by RSPPHO_00166.
- H2O + 3-methylglutaconyl-CoA <-> (3S)-3-hydroxy-3-methylglutaryl-CoA(5-) in the intracellular. (S)-3-Hydroxy-3-methylglutaryl-CoA hydro-lyase (trans-3-methylglutaconyl-CoA-forming) (EC 4.2.1.18), encoded by RSPPHO_00164.
- H(+) + ADP + phosphate + 3-methylglutaconyl-CoA <-> ATP + 3-methylbut-2-enoyl-CoA + bicarbonate in the intracellular. 3-Methylcrotonoyl-CoA:carbon-dioxide ligase (ADP-forming) (EC 6.4.1.4), encoded by RSPPHO_00163 or RSPPHO_00165.
- H(+) + (S)-methylmalonyl-CoA(5-) + ADP + phosphate <-> ATP + bicarbonate + propionyl-CoA(4-) in the intracellular. Propanoyl-CoA:carbon-dioxide ligase (ADP-forming) (EC 6.4.1.3), encoded by RSPPHO_00293 or RSPPHO_00294.
- CoA + NAD(+) + (S)-methylmalonate semialdehyde <-> NADH(2-) + CO(2) + propionyl-CoA(4-) in the intracellular. (S)-Methylmalonate semialdehyde:NAD+ oxidoreductase (CoA-propanoylating) (EC 1.2.1.27), encoded by RSPPHO_00764.
- 2 H(+) + (S)-3-methyl-2-oxovalerate + Thiamine diphosphate <-> CO(2) + 2-Methyl-1-hydroxybutyl-TPP in the intracellular. R07603 (EC 1.2.4.4), encoded by RSPPHO_02123 or RSPPHO_02150.
- H(+) + [Dihydrolipoyllysine-residue (2-methylpropanoyl)transferase] S-(2-methylbutanoyl)dihydrolipoyllysine + Thiamine diphosphate <-> 2-Methyl-1-hydroxybutyl-TPP + Enzyme N6-(lipoyl)lysine in the intracellular. R07604 (EC 1.2.4.4), encoded by RSPPHO_02123 or RSPPHO_02150.
- H(+) + NADH(2-) + Enzyme N6-(lipoyl)lysine <-> dihydrolipoylprotein + NAD(+) in the intracellular. enzyme N6-(dihydrolipoyl)lysine:NAD+ oxidoreductase (EC 1.8.1.4), encoded by RSPPHO_02123 or RSPPHO_02150 or RSPPHO_01888 or RSPPHO_02122 or RSPPHO_02556 or RSPPHO_02557 or RSPPHO_00212 or RSPPHO_00213.
- dihydrolipoylprotein + 2-methylbutanoyl-CoA <-> CoA + [Dihydrolipoyllysine-residue (2-methylpropanoyl)transferase] S-(2-methylbutanoyl)dihydrolipoyllysine in the intracellular. (S)-2-methylbutanoyl-CoA:enzyme N6-(dihydrolipoyl)lysine S-(2-methylbutanoyl)transferase (EC 2.3.1.168), encoded by RSPPHO_02123 or RSPPHO_02150.
- H(+) + NADH(2-) + NH4(+) + 4-methyl-2-oxopentanoate <-> L-leucine zwitterion + H2O + NAD(+) in the intracellular. L-leucine:NAD+ oxidoreductase (deaminating) (EC 1.4.1.9), encoded by RSPPHO_02087.
- 4-methyl-2-oxopentanoate + L-glutamate <-> L-leucine zwitterion + 2-oxoglutarate in the intracellular. L-Leucine:2-oxoglutarate aminotransferase (EC 2.6.1.42, 2.6.1.6, 2.6.1.67), encoded by RSPPHO_02087.
- 3-methyl-2-oxobutanoate + L-glutamate <-> L-valine zwitterion + 2-oxoglutarate in the intracellular. L-Valine:2-oxoglutarate aminotransferase (EC 2.6.1.42, 2.6.1.6), encoded by RSPPHO_02087.
- 2-oxoglutarate + L-isoleucine zwitterion <-> (S)-3-methyl-2-oxovalerate + L-glutamate in the intracellular. L-Isoleucine:2-oxoglutarate aminotransferase (EC 2.6.1.42, 2.6.1.67), encoded by RSPPHO_02087.
- H2O + L-isoleucine zwitterion + dioxygen <-> NH4(+) + hydrogen peroxide + (S)-3-methyl-2-oxovalerate in the intracellular. L-Isoleucine:oxygen oxidoreductase (deaminating) (EC 1.4.3.2), encoded by RSPPHO_02087.
- H(+) + NADH(2-) + NH4(+) + 3-methyl-2-oxobutanoate <-> L-valine zwitterion + H2O + NAD(+) in the intracellular. L-Valine:NAD+ oxidoreductase(deaminating) (EC 1.4.1.23, 1.4.1.9), encoded by RSPPHO_02087.
- H2O + 3-methylbut-2-enoyl-CoA <-> 3-hydroxyisovaleryl-CoA in the intracellular. 3-Hydroxyisopentyl-CoA hydro-lyase (EC 4.2.1.17), encoded by RSPPHO_01357 or RSPPHO_02033.
- H(+) + isovaleryl-CoA + FAD <-> H(+) + FADH2 + 3-methylbut-2-enoyl-CoA in the intracellular. 3-methylbutanoyl-CoA:(acceptor) 2,3-oxidoreductase (EC 1.3.8.4, 1.3.8.7, 1.3.99.10, 1.3.99.3), encoded by RSPPHO_02598.
- H2O + 2-methylbut-2-enoyl-CoA <-> (2S,3S)-3-hydroxy-2-methylbutanoyl-CoA(4-) in the intracellular. (2S,3S)-3-Hydroxy-2-methylbutanoyl-CoA hydro-liase (EC 4.2.1.17), encoded by RSPPHO_01357 or RSPPHO_02033.
- succinyl-CoA(5-) <-> (R)-methylmalonyl-CoA(5-) in the intracellular. (R)-Methylmalonyl-CoA CoA-carbonylmutase (EC 5.4.99.2), encoded by RSPPHO_02427.
- (R)-methylmalonyl-CoA(5-) <-> (S)-methylmalonyl-CoA(5-) in the intracellular. Methylmalonyl-CoA epimerase (EC 5.1.99.1), encoded by RSPPHO_02711.
- H2O + methacrylyl-CoA <-> (S)-3-hydroxyisobutyryl-CoA in the intracellular. (S)-3-Hydroxyisobutyryl-CoA hydro-lyase (EC 4.2.1.17), encoded by RSPPHO_01357 or RSPPHO_02033.
- L-alanine zwitterion + (S)-methylmalonate semialdehyde <-> (S)-3-aminoisobutyric acid zwitterion + pyruvate in the intracellular. L-Alanine:3-oxopropanoate aminotransferase (EC 2.6.1.18), encoded by RSPPHO_00765.

Genes: RSPPHO_02123, RSPPHO_02150, RSPPHO_01888, RSPPHO_02122, RSPPHO_02556, RSPPHO_02557, RSPPHO_00212, RSPPHO_00213, RSPPHO_00160, RSPPHO_00502, RSPPHO_02420, RSPPHO_00166, RSPPHO_00164, RSPPHO_00163, RSPPHO_00165, RSPPHO_01357, RSPPHO_02033, RSPPHO_02598, RSPPHO_02087, RSPPHO_02427, RSPPHO_02711, RSPPHO_00293, RSPPHO_00294, RSPPHO_00764, RSPPHO_00765

Subsystem: Valine, leucine and isoleucine degradation